Cardiolipin Biosynthesis CL(11:0/i-14:0/a-21:0/25:0) (SMP0187739)

Organism: Homo sapiens
Category: Metabolite Pathway / Metabolic

Description:
Cardiolipin (CL) is an important component of the inner mitochondrial membrane where it constitutes about 20% of the total lipid composition. It is essential for the optimal function of numerous enzymes that are involved in mitochondrial energy metabolism (Wikipedia). Cardiolipin biosynthesis occurs mainly in the mitochondria, but there also exists an alternative synthesis route for CDP-diacylglycerol that takes place in the endoplasmic reticulum. This second route may supplement this pathway. All membrane-localized enzymes are coloured dark green in the image. First, dihydroxyacetone phosphate (or glycerone phosphate) from glycolysis is used by the cytosolic enzyme glycerol-3-phosphate dehydrogenase [NAD(+)] to synthesize sn-glycerol 3-phosphate. Second, the mitochondrial outer membrane enzyme glycerol-3-phosphate acyltransferase esterifies an acyl-group to the sn-1 position of sn-glycerol 3-phosphate to form 1-acyl-sn-glycerol 3-phosphate (lysophosphatidic acid or LPA). Third, the enzyme 1-acyl-sn-glycerol-3-phosphate acyltransferase converts LPA into phosphatidic acid (PA or 1,2-diacyl-sn-glycerol 3-phosphate) by esterifying an acyl-group to the sn-2 position of the glycerol backbone. PA is then transferred to the inner mitochondrial membrane to continue cardiolipin synthesis. Fourth, magnesium-dependent phosphatidate cytidylyltransferase catalyzes the conversion of PA into CDP-diacylglycerol. Fifth, CDP-diacylglycerol--glycerol-3-phosphate 3-phosphatidyltransferase synthesizes phosphatidylglycerophosphate (PGP). Sixth, phosphatidylglycerophosphatase and protein-tyrosine phosphatase dephosphorylates PGP to form phosphatidylglycerol (PG). Last, cardiolipin synthase catalyzes the synthesis of cardiolipin by transferring a phosphatidyl group from a second CDP-diacylglycerol to PG. It requires a divalent metal cation cofactor.

References:
PMID 16678169, PMID 21173190, PMID 22409430, PMID 16460752, PMID 24549054, PMID 7772607, PMID 14702039, PMID 17974005